Aromatic Compounds Degradation, B Ketoadipate pathway in an organism or community that the file does not name
Subsystem of AA7 (Toepfer-Lab/C7-maize-syncom), a genome-scale metabolic model of an organism or community that the file does not name. It holds 15 reactions and 26 genes.
The model file names no subsystems; reactions are grouped by the subsystem or pathway that their identifiers have in BiGG, VMH, KEGG or MetaCyc, so a group may be only a fragment of its pathway.

- 4-Hydroxybenzoate + H+ + Nicotinamide adenine dinucleotide phosphate - reduced + O2 -> 3,4-Dihydroxybenzoate + H2O + Nicotinamide adenine dinucleotide phosphate in the cytosol. 4 hydroxybenzoate NADPHoxygen oxidoreductase  3 hydroxylating (EC 1.14.13.2, 1.14.13.33), encoded by WP_079227672.1.
- 3,4-Dihydroxybenzoate + O2 -> Cis,cis-Butadiene-1,2,4-tricarboxylate + 2 H+ in the cytosol. Protocatechuate 3 4 dioxygenase (EC 1.13.11.3), encoded by WP_079226522.1 and WP_079226523.1.
- H+ + Cis,cis-Butadiene-1,2,4-tricarboxylate -> 4-Carboxymuconolactone in the cytosol. 3 carboxy cis cis muconate cycloisomerase (EC 5.5.1.2), encoded by WP_079226697.1.
- H+ + 4-Carboxymuconolactone -> CO2 + 5-Oxo-4,5-dihydrofuran-2-acetate in the cytosol. 4-CARBOXYMUCONOLACTONE-DECARBOXYLASE-RXN (EC 4.1.1.44), encoded by WP_012273983.1 or WP_027918583.1.
- Mucolactone <-> 5-Oxo-4,5-dihydrofuran-2-acetate in the cytosol. Mucolactone isomerase (EC 5.3.3.4), encoded by WP_003256111.1.
- 5-Oxo-4,5-dihydrofuran-2-acetate + H2O -> 3-Oxoadipate + H+ in the cytosol. 3-oxoadipate enol-lactone hydrolase (EC 3.1.1.24), encoded by WP_079226698.1 or WP_079230109.1.
- 3-Oxoadipate + Succinyl-CoA -> 3-Oxoadipyl-CoA + Succinate in the cytosol. 3-oxoadipate CoA-transferase (EC 2.8.3.6), encoded by WP_027916915.1 and WP_079227730.1.
- Benzoate + H+ + Nicotinamide adenine dinucleotide - reduced + O2 -> Cis-1,2-Dihydroxycyclohexa-3,5-diene-1-carboxylate + Nicotinamide adenine dinucleotide in the cytosol. Benzoate 1,2-dioxygenase (EC 1.14.12.10), encoded by (WP_079226682.1 and WP_079228677.1 and WP_079228680.1) or (WP_079228248.1 and WP_079228249.1 and WP_079228250.1).
- Cis-1,2-Dihydroxycyclohexa-3,5-diene-1-carboxylate + Nicotinamide adenine dinucleotide -> Catechol + CO2 + Nicotinamide adenine dinucleotide - reduced in the cytosol. 1,2-dihydrodihydroxybenzoate dehydrogenase (EC 1.3.1.25), encoded by WP_079228247.1.
- Catechol + O2 -> Cis,cis-Muconate + 2 H+ in the cytosol. Catechol 1,2-dioxygenase; (EC 1.13.11.1), encoded by WP_079228244.1 or WP_079228688.1.
- Cis,cis-Muconate + H+ <-> Mucolactone in the cytosol. Muconate cycloisomerase (EC 5.5.1.1), encoded by WP_079228689.1.
- Coniferol + Nicotinamide adenine dinucleotide -> Coniferyl aldehyde + H+ + Nicotinamide adenine dinucleotide - reduced in the cytosol. Coniferyl alcohol dehydrogenase, encoded by WP_079227528.1.
- Coniferyl aldehyde + H2O + Nicotinamide adenine dinucleotide -> Ferulate + 2 H+ + Nicotinamide adenine dinucleotide - reduced in the cytosol. Coniferyl aldehyde dehydrogenase (EC 1.2.1.68), encoded by WP_079230073.1.
- 3-Dehydroshikimate -> 3,4-Dihydroxybenzoate + H2O in the cytosol. Dehydroshikimate dehydratase (EC 4.2.1.118), encoded by WP_079227608.1.
- H+ + Nicotinamide adenine dinucleotide - reduced + O2 + Vanillate -> 3,4-Dihydroxybenzoate + Formaldehyde + H2O + Nicotinamide adenine dinucleotide in the cytosol. Vanillateoxygen oxidoreductase  demethylating (EC 1.14.13.82), encoded by WP_079228411.1 and WP_079228681.1.

Genes: WP_027916915.1, WP_079227730.1, WP_012273983.1, WP_027918583.1, WP_079227672.1, WP_079226682.1, WP_079228677.1, WP_079228680.1, WP_079228248.1, WP_079228249.1, WP_079228250.1, WP_079228247.1, WP_079228244.1, WP_079228688.1, WP_079227528.1, WP_079230073.1, WP_079227608.1, WP_079228689.1, WP_079226697.1, WP_003256111.1, WP_079226698.1, WP_079230109.1, WP_079226522.1, WP_079226523.1, WP_079228411.1, WP_079228681.1